Propanoate metabolism in Limosilactobacillus reuteri
Subsystem of Lactobacillus reuteri strain HI24 (Tjmoutinho/Lactobacillus), a genome-scale metabolic model of Limosilactobacillus reuteri. It holds 9 reactions and 19 genes.
The model file names no subsystems; reactions are grouped by the subsystem or pathway that their identifiers have in BiGG, VMH, KEGG or MetaCyc, so a group may be only a fragment of its pathway.

- Pyruvate + D-methylmalonyl-CoA <=> Oxaloacetate + Propionyl-CoA in the cytosol. (S)-2-Methyl-3-oxopropanoyl-CoA:pyruvate carboxyltransferase (EC 2.1.3.1), encoded by 1598_._264_._peg_._19.
- Pyruvate + Malonyl-CoA <=> Acetyl-CoA + Oxaloacetate in the cytosol. Malonyl-CoA:pyruvate carboxytransferase (EC 2.1.3.1), encoded by 1598_._264_._peg_._19.
- Phosphate + Propionyl-CoA <=> CoA + Propionyl phosphate in the cytosol. propanoyl-CoA:phosphate propanoyltransferase (EC 2.3.1.-, 2.3.1.222, 2.3.1.8), encoded by 1598_._264_._peg_._210.
- ATP + Propionate <=> ADP + Propionyl phosphate in the cytosol. ATP:propanoate phosphotransferase (EC 2.7.2.1, 2.7.2.15), encoded by 1598_._264_._peg_._1594 or 1598_._264_._peg_._1856.
- 1,2-Propanediol => H2O + Propanal in the cytosol. Propane-1,2-diol hydro-lyase (EC 4.2.1.28), encoded by 1598_._264_._peg_._573 or 1598_._264_._peg_._1869 or (1598_._264_._peg_._1870 or 1598_._264_._peg_._572).
- NADH + H+ + Propanal <=> NAD + Optal in the cytosol. Propane-1,3-diol:NAD+ 1-oxidoreductase (EC 1.1.1.1, 1.1.1.202), encoded by 1598_._264_._peg_._1215.
- NADP + CoA + 3-Oxopropanoate <=> NADPH + H+ + Malonyl-CoA in the cytosol. 3-oxopropanoate:NADP+ oxidoreductase (CoA-malonylating) (EC 1.2.1.-, 1.2.1.18, 1.2.1.75), encoded by 1598_._264_._peg_._811.
- NAD + 2-Hydroxybutyrate <=> NADH + H+ + 2-Oxobutyrate in the cytosol. 2-Hydroxybutyrate:NAD+ oxidoreductase (EC 1.1.1.27), encoded by 1598_._264_._peg_._1104 or 1598_._264_._peg_._1105 or 1598_._264_._peg_._1278 or 1598_._264_._peg_._1453 or 1598_._264_._peg_._1734 or 1598_._264_._peg_._1823 or 1598_._264_._peg_._1905 or 1598_._264_._peg_._1906 or 1598_._264_._peg_._1948.
- CoA + 2-Oxobutyrate => Formate + Propionyl-CoA in the cytosol. propanoyl-CoA:formate C-propanoyltransferase (EC 2.3.1.-, 2.3.1.54), no gene assigned.